alpha_day_rs (Subasree514/Flux_Simulations): ROS:Sugar
Organism: an organism or community that the file does not name
6 reactions.

1. Arabinitol:oh_rad (RS_42)
   Hydroxyl Radical + D-Arabinitol <-> H2O + Radicals from Arabinitol  (cytoplasm)

2. Arabinose:oh_rad (RS_43)
   Hydroxyl Radical + D-Arabinose <-> H2O + Radicals from arabinose  (cytoplasm)

3. Fructose::oh_rad (RS_52)
   FRU + Hydroxyl Radical <-> H2O + Radicals from fructose  (cytoplasm)

4. Galactose:oh_rad (RS_54)
   Hydroxyl Radical + D-Gal <-> H2O + Radicals from galactose  (peroxisome)

5. Glucose:oh_rad (RS_55)
   Glucose + Hydroxyl Radical <-> Radicals from glucose + H2O  (nucleus)

6. Sucrose with Hydroxyl,Vacuolar (RS_60_V)
   Sucrose + Hydroxyl Radical <-> H2O + radicals from sucrose  (vacuole)